Pathway: Taurine and hypotaurine metabolism - Yersinia pestis PBM19
KEGG pathway ypw00430
Organism: Yersinia pestis PBM19 (Prokaryotes > Bacteria > Enterobacteria > Yersinia)
Projected from a reference pathway through KEGG orthologs, so not all of it need apply to this organism.
Class: Metabolism > Metabolism of other amino acids

## Phosphate acetyltransferase-acetate kinase pathway, acetyl-CoA => acetate (module M00579, complete in this genome)
1. Acetyl-CoA <=> Acetyl phosphate. Acetyl-CoA + Orthophosphate <=> CoA + Acetyl phosphate (R00230, EC 2.3.1.8). Catalysed by phosphate acetyltransferase: pta (CH59_99).
2. Acetyl phosphate <=> Acetate. ATP + Acetate <=> ADP + Acetyl phosphate (R00315, EC 2.7.2.1). Catalysed by acetate kinase: ackA (CH59_98).

## Further reactions
* Taurine => 5-L-Glutamyl-taurine. (5-L-Glutamyl)-peptide + Taurine <=> Peptide + 5-L-Glutamyl-taurine (R01687, EC 2.3.2.2). Catalysed by gamma-glutamyltranspeptidase / glutathione hydrolase: CH59_2864, ggt (CH59_2863).
* Taurine => Aminoacetaldehyde + Sulfite. Taurine + 2-Oxoglutarate + Oxygen <=> Sulfite + Aminoacetaldehyde + Succinate + CO2 (R05320, EC 1.14.11.17). Catalysed by taurine dioxygenase: tauD (CH59_2277).

## Modules complete in this genome
* Phosphate acetyltransferase-acetate kinase pathway, acetyl-CoA => acetate (M00579)
